AGORA2 Escherichia coli O104 H4 str 09 7901: Glutathione metabolism
Organism: Escherichia coli O104 H4 str 09 7901
12 reactions and 24 genes.

reaction | equation | compartment | EC | gene rule | PMID
Alanyl Aminopeptidase (Cys-Gly) | L-cysteinylglycine + H2O => L-cysteine + Glycine | cytosol | 3.4.11.1, 3.4.11.2, 3.4.11.23, 3.4.13.-, 3.4.13.18 | (WP_001018194.1 or EUEG_RS22115) or EUEG_RS23555 or EUEG_RS09605 or EUEG_RS18125 or EUEG_RS21645 or EUEG_RS18650 or (WP_000133582.1 or EUEG_RS08945) or (EUEG_RS23255 or EUEG_RS18650) | -
Gamma-Glutamylcysteine Synthetase | ATP + L-cysteine + L-glutamate => ADP + gamma-L-Glutamyl-L-cysteine + H+ + phosphate | cytosol | 6.3.2.2 | WP_000611800.1 or EUEG_RS08250 or WP_001130622.1 | -
Glutathione Synthetase | ATP + gamma-L-Glutamyl-L-cysteine + Glycine => ADP + Reduced glutathione + H+ + phosphate | cytosol | 6.3.2.3 | WP_000593273.1 or EUEG_RS06895 | -
Glutathione: 15-HPETE oxidoreductase | 15(S)-HPETE(1-) + 2 Reduced glutathione <=> Oxidized glutathione + H2O + (15S)-15-Hydroxy-5,8,11-cis-13-trans-eicosatetraenoate | cytosol | - | WP_001154183.1 or EUEG_RS13455 | -
glutathione disulfide reductase | 2 Reduced glutathione + NADP+ <=> Oxidized glutathione + H+ + NADPH | cytosol | 1.8.1.7 | WP_000160808.1 or EUEG_RS03755 | -
Glutathione Peroxidase | 2 Reduced glutathione + Hydrogen peroxide => Oxidized glutathione + 2 H2O | cytosol | 1.11.1.9 | (WP_001154183.1 or EUEG_RS13455) or (EUEG_RS13455 or WP_001154183.1) | -
Glutathione:poly(4-glutamyl-cysteinyl)glycine 4-glutamylcysteinyltransferase | (gamma-Glutamylcysteine)n-glycine + Reduced glutathione <=> [Glu(-Cys)]n+1-Gly + Glycine | cytosol | - | WP_000595090.1 | -
5-Oxoproline Amidohydrolase (ATP-Hydrolysing) (Ir) | 5-oxoprolinate + ATP + 2 H2O => ADP + L-glutamate + H+ + phosphate | cytosol | 3.5.2.9 | EUEG_RS06940 or WP_000105559.1 | -
(5-Glutamyl)-peptide:amino-acid 5-glutamyltransferase | L-3-Cyanoalanine + L-glutamate + H+ <=> gamma-Glutamyl-beta-cyanoalanine + H2O | cytosol | 2.3.2.2 | EUEG_RS04145 | -
(5-Glutamyl)-peptide:amino-acid 5-glutamyltransferase | L-3-Cyanoalanine + L-glutamate + 2 H+ => gamma-Glutamyl-3-aminopropiononitrile + CO2 + H2O | cytosol | 2.3.2.2 | EUEG_RS04145 | -
Gamma-glutamyltransferase | L-cysteinylglycine + L-glutamate => Reduced glutathione + H2O | cytosol | 2.3.2.2 | EUEG_RS04145 | -
trypanothione:hydroperoxide oxidoreductase | N1,N8-Bis(glutathionyl)spermidine + Hydroperoxide <=> H2O + ROH + Trypanothione disulfide | cytosol | - | WP_001068682.1 | -

Genes: EUEG_RS04145, WP_001018194.1, EUEG_RS22115, EUEG_RS23555, EUEG_RS09605, EUEG_RS18125, EUEG_RS21645, EUEG_RS18650, WP_000133582.1, EUEG_RS08945, EUEG_RS23255, WP_000611800.1, EUEG_RS08250, WP_001130622.1, WP_001154183.1, EUEG_RS13455, WP_000160808.1, EUEG_RS03755, WP_000593273.1, EUEG_RS06895, EUEG_RS06940, WP_000105559.1, WP_000595090.1, WP_001068682.1